Variovorax (asaldivar93/cobra): Reactions with no subsystem (part 6 of 6)
Organism: an organism or community that the file does not name
1215 reactions and 2783 genes.

- CPD0-1082 + H2O <-> (2S,6R)-2-azaniumyl-6-{[(4R)-4-{[(2S)-2-azaniumylpropanoyl]amino}-4-carboxylatobutanoyl]amino}heptanedioate + D-Alanine in the cytosol. _RXN0_5227, encoded by G-55110 or G7147 or G6621.
- PROTON + Ornithine -> CO2 + Putrescine in the cytosol. _ORNDECARBOX_RXN, encoded by G-19 or HS03935 or G-11436 or G-11437 or G-11438 or YKL184W or EG10964 or EG10961.
- O-Phospho-L-serine + H2O -> L-Serine + Phosphate in the cytosol. _RXN0_5114, encoded by AT1G18640 or HS07370 or EG10727 or EG11934 or EG10945.
- TRNA(Ser) + L-Serine + ATP <-> L-Seryl-tRNA(Ser) + Diphosphate + AMP in the cytosol. _SERINE__TRNA_LIGASE_RXN, encoded by G-11404 or EG10947.
- 3-Phospho-D-glyceroyl phosphate + Nicotinamide adenine dinucleotide phosphate - reduced + PROTON -> Glyceraldehyde 3-phosphate + Phosphate + Nicotinamide adenine dinucleotide phosphate in the cytosol. _12113_RXN, encoded by AT3G26650.
- PROTON + 6-carboxy-5,6,7,8-tetrahydropterin -> 7-deaza-7-carboxyguanine + Ammonia in the cytosol. _RXN0_6575, encoded by BSU13740.
- 7-deaza-7-carboxyguanine + Ammonia + ATP <-> PROTON + 7-cyano-7-carbaguanine + ADP + Phosphate + H2O in the cytosol. _RXN_12093, encoded by BSU13720 or G6245.
- 7-cyano-7-carbaguanine + 2 Nicotinamide adenine dinucleotide phosphate - reduced + 3 PROTON <-> 7-aminomethyl-7-deazaguanine + 2 Nicotinamide adenine dinucleotide phosphate in the cytosol. _RXN0_4022, encoded by G7452.
- PROTON + (2S)-2-methyl-3-oxobutanedioic acid -> 2-Oxobutanoate + CO2 in the cytosol. _RXN_7746, no gene assigned.
- PROTON + L-2,4-Diaminobutanoate -> 1,3-DIAMINOPROPANE + CO2 in the cytosol. _41186_RXN, encoded by G-11912 or G-9 or G-12135 or G-58272.
- L-Glutamate 5-semialdehyde <-> PROTON + H2O + (2S)-3,4-dihydro-2H-pyrrole-2-carboxylate in the cytosol. _SPONTPRO_RXN, no gene assigned.
- (2S)-3,4-dihydro-2H-pyrrole-2-carboxylate + Nicotinamide adenine dinucleotide - reduced + 2 PROTON -> L-Proline + Nicotinamide adenine dinucleotide in the cytosol. _PYRROLINECARBREDUCT_RXN, encoded by G-319 or G-80522 or HS06848 or YER023W or EG10769.
- Succinic semialdehyde + Nicotinamide adenine dinucleotide - reduced + PROTON -> Gamma-hydroxybutyrate + Nicotinamide adenine dinucleotide in the cytosol. _4_HYDROXYBUTYRATE_DEHYDROGENASE_RXN, encoded by G-10251 or G-10272 or EG11847.
- Nicotinamide adenine dinucleotide + Succinic semialdehyde + H2O -> Nicotinamide adenine dinucleotide - reduced + 2 PROTON + Succinate in the cytosol. _SUCCINATE_SEMIALDEHYDE_DEHYDROGENASE_RXN, encoded by AT1G79440 or HS03550 or G-11940 or G-58243 or EG10036 or G6811.
- H2O + N-Succinyl-LL-2,6-diaminoheptanedioate -> LL-2,6-Diaminoheptanedioate + Succinate in the cytosol. _SUCCDIAMINOPIMDESUCC_RXN, encoded by G-4921 or EG10208.
- PROTON + (2S)-2,3,4,5-tetrahydropyridine-2,6-dicarboxylate + H2O -> (2S)-2-amino-6-oxoheptanedioic acid in the cytosol. _RXN_4821, no gene assigned.
- D-Ribulose 1,5-bisphosphate + O2 -> 2-Phosphoglycolate + 3-Phospho-D-glycerate + 2 PROTON in the cytosol. _RXN_961, encoded by AT5G38430 or AT1G67090 or AT5G38410 or ATCG00490 or AT5G38420 or G-526 or G-527.
- 2-Phosphoglycolate + H2O -> Glycolate + Phosphate in the cytosol. _GPH_RXN, encoded by AT5G47760 or AT5G36790 or AT5G36700 or EG10727 or EG11871.
- Glycolate + O2 -> Glyoxylate + Hydrogen peroxide in the cytosol. _RXN_969, encoded by AT3G14420.
- CPD-10767 + H2O -> CPD-10768 + Phosphate in the cytosol. _RXN_10011, no gene assigned.
- Alpha-D-Ribose 1-phosphate + ATP -> ADP + 1,5-di-O-phosphonato-alpha-D-ribofuranose + PROTON in the cytosol. _RXN0_1402, no gene assigned.
- D-Ribose 5-phosphate + ATP <-> ADP + 1,5-di-O-phosphonato-alpha-D-ribofuranose + PROTON in the cytosol. _PHOSPHORIBOKINASE_RXN, no gene assigned.
- ATP + DTMP <-> ADP + DTDP in the cytosol. _DTMPKI_RXN, encoded by G185E-7521 or AT5G59440 or HS09745 or YJR057W or EG12302.
- DTDP + ATP <-> DTTP + ADP in the cytosol. _DTDPKIN_RXN, encoded by HS04463 or HS00300 or G-12119 or AT4G09320 or YKL067W or EG10650 or EG10032.
- Thymidine + ATP <-> PROTON + DTMP + ADP in the cytosol. _THYKI_RXN, encoded by G-15530 or HS09420 or HS09657 or AT5G23070 or AT3G07800 or GJAJ-5254 or EG10994.
- 2,3,4-saturated fatty acyl CoA(4-) + ETF-Oxidized + PROTON -> 2,3-trans-enoyl CoA + ETF-Reduced in the cytosol. _ACYLCOADEHYDROG_RXN, encoded by G6105.
- 2,3-trans-enoyl CoA + H2O -> (S)-3-Hydroxyacyl-CoA in the cytosol. _ENOYL_COA_HYDRAT_RXN, encoded by G-9338 or AT4G29010 or HS03720 or HS05132 or G1G01-2277 or G7212 or EG10279.
- (3R)-3-Hydroxyacyl-CoA <-> (S)-3-Hydroxyacyl-CoA in the cytosol. _OHBUTYRYL_COA_EPIM_RXN, encoded by G-9338 or G1G01-2277 or G7212 or EG10279.
- (S)-3-Hydroxyacyl-CoA + Nicotinamide adenine dinucleotide -> 3-Oxoacyl-CoA + Nicotinamide adenine dinucleotide - reduced + PROTON in the cytosol. _OHACYL_COA_DEHYDROG_RXN, encoded by G-9338 or HS01071 or HS06563 or HS03720 or AT3G06860 or G1G01-2277 or G7212 or EG10279.
- 3-Oxoacyl-CoA + Coenzyme A -> 2,3,4-saturated fatty acyl CoA(4-) + Acetyl-CoA in the cytosol. _KETOACYLCOATHIOL_RXN, encoded by G-2292 or AT2G33150 or HS00752 or HS09539 or HS03991 or HS06436 or YIL160C or G1G01-2278 or G7213 or EG10278. Closed in the default model.
- 2,3,4-saturated fatty acid(1-) + Coenzyme A + ATP <-> 2,3,4-saturated fatty acyl CoA(4-) + Diphosphate + AMP in the cytosol. _ACYLCOASYN_RXN, encoded by AT3G05970 or AT5G27600 or HS07766 or HS06695 or HS05377 or HS02532 or HS00935 or HS01349 or HS15193 or HS04703 or YER015W or EG12357 or EG11530.
- cis-3-Enoyl-CoA <-> 2,3-trans-enoyl CoA in the cytosol. _ENOYL_COA_DELTA_ISOM_RXN, encoded by G-9338 or YLR284C or HS03615 or G1G01-2277 or G7212 or EG10279.
- Decanoyl CoA + ETF-Oxidized + PROTON -> Trans-Dec-2-enoyl-CoA + ETF-Reduced in the cytosol. _RXN_13615, encoded by G-15308 or HS04089.
- Trans-Dec-2-enoyl-CoA + H2O -> (S)-3-Hydroxydecanoyl-CoA in the cytosol. _RXN_13616, encoded by G-15310.
- (S)-3-Hydroxydecanoyl-CoA + Nicotinamide adenine dinucleotide -> 3-Oxodecanoyl-CoA + Nicotinamide adenine dinucleotide - reduced + PROTON in the cytosol. _RXN_12490, encoded by G-15310.
- 3-Oxodecanoyl-CoA + Coenzyme A -> Octanoyl-CoA (n-C8:0CoA) + Acetyl-CoA in the cytosol. _RXN_13617, encoded by G-15309.
- (3R)-3-Hydroxybutanoyl-CoA <-> Coenzyme A + PHB in the cytosol. _RXN1_42, encoded by G-9970 or G6751.
- PHB + H2O -> (R)-3-Hydroxybutanoate in the cytosol. _31175_RXN, encoded by G-12287.
- (R)-3-Hydroxybutanoate + Nicotinamide adenine dinucleotide -> Acetoacetate + Nicotinamide adenine dinucleotide - reduced + PROTON in the cytosol. _3_HYDROXYBUTYRATE_DEHYDROGENASE_RXN, encoded by HS08987 or HS08579.
- TRNA(Ile) + L-Isoleucine + ATP <-> L-Isoleucyl-tRNA(Ile) + Diphosphate + AMP in the cytosol. _ISOLEUCINE__TRNA_LIGASE_RXN, encoded by EG10492.
- L-Histidinol phosphate + H2O -> L-Histidinol + Phosphate in the cytosol. _HISTIDPHOS_RXN, encoded by G-10904 or AT4G39120 or G18NG-10362 or EG10727 or EG10445.
- L-Histidinol + Nicotinamide adenine dinucleotide <-> PROTON + (2S)-2-amino-3-(1H-imidazol-4-yl)propanal + Nicotinamide adenine dinucleotide - reduced in the cytosol. _HISTOLDEHYD_RXN, encoded by EG10447.
- (2S)-2-amino-3-(1H-imidazol-4-yl)propanal + Nicotinamide adenine dinucleotide + H2O -> 2 PROTON + L-Histidine + Nicotinamide adenine dinucleotide - reduced in the cytosol. _HISTALDEHYD_RXN, encoded by EG10447.
- L-Histidine <-> Ammonia + Urocanate in the cytosol. _HISTIDINE_AMMONIA_LYASE_RXN, encoded by G-9038 or G-9037 or HS01466.
- Urocanate + H2O -> 3-(5-oxo-1,4-dihydroimidazol-4-yl)propanoic acid in the cytosol. _UROCANATE_HYDRATASE_RXN, encoded by G-303 or G-9042.
- 3-(5-oxo-1,4-dihydroimidazol-4-yl)propanoic acid + H2O <-> N-Formimidoyl-L-glutamate in the cytosol. _IMIDAZOLONEPROPIONASE_RXN, encoded by G-304 or G-9043.
- H2O + N-Formimidoyl-L-glutamate <-> Ammonia + N-Formyl-L-glutamate in the cytosol. _FORMIMINOGLUTAMATE_DEIMINASE_RXN, encoded by G-9040.
- N-Formyl-L-glutamate + H2O -> L-Glutamate + Formate in the cytosol. _N_FORMYLGLUTAMATE_DEFORMYLASE_RXN, encoded by G-9041.
- TRNA(His) + L-Histidine + ATP <-> L-Histidyl-tRNA(His) + Diphosphate + AMP in the cytosol. _HISTIDINE__TRNA_LIGASE_RXN, encoded by EG10453.
- TRNA(Arg) + L-Arginine + ATP <-> L-Arginyl-tRNA(Arg) + Diphosphate + AMP in the cytosol. _ARGININE__TRNA_LIGASE_RXN, encoded by EG10071.
- PROTON + L-Arginine -> CO2 + Agmatine in the cytosol. _ARGDECARBOX_RXN, encoded by G-273 or G-7 or G-11428 or G-11429 or G-11430 or G-11431 or G-11432 or G-14582 or G-15131 or HS06971 or EG11501 or EG10959.
- H2O + Agmatine -> Ammonia + N-Carbamoylputrescine in the cytosol. _AGMATINE_DEIMINASE_RXN, encoded by G-1821 or G-29 or G-15132.
- 2 PROTON + N-Carbamoylputrescine + H2O -> Putrescine + CO2 + Ammonia in the cytosol. _N_CARBAMOYLPUTRESCINE_AMIDASE_RXN, encoded by G-1261 or G-37 or G-15133.
- H2O + Agmatine -> Urea + Putrescine in the cytosol. _AGMATIN_RXN, encoded by G-274 or HS04051 or EG10960.
- L-Malate + Nicotinamide adenine dinucleotide -> Pyruvate + CO2 + Nicotinamide adenine dinucleotide - reduced in the cytosol. _11139_RXN, encoded by EG10948 or G-44091 or G-17799 or YKL029C.
- L-Malate + Nicotinamide adenine dinucleotide phosphate -> Pyruvate + CO2 + Nicotinamide adenine dinucleotide phosphate - reduced in the cytosol. _MALIC_NADP_RXN, encoded by G7293 or me1.
- L-Malate + Coenzyme A + ATP <-> Phosphate + (3S)-3-Carboxy-3-hydroxypropanoyl-CoA + ADP in the cytosol. _MALATE__COA_LIGASE_RXN, encoded by G-3284 or G-3285.
- 5-Aminoimidazole ribonucleotide + CO2 -> 5-amino-1-(5-phospho-D-ribosyl)imidazole-4-carboxylate + 2 PROTON in the cytosol. _AIRCARBOXY_RXN, encoded by YOR128C or HS05155.
- H2O + Creat <-> ((amino(imino)methyl)(methyl)amino)acetic acid in the cytosol. _CREATININASE_RXN, encoded by G-8502 or G-8504.
- H2O + ((amino(imino)methyl)(methyl)amino)acetic acid -> Urea + Sarcosine in the cytosol. _CREATINASE_RXN, encoded by G-8505 or G-8521.
- O2 + H2O + Sarcosine -> Glycine + Formaldehyde + Hydrogen peroxide in the cytosol. _SARCOX_RXN, encoded by G-6484 or G-6483 or G-6482 or G-6481 or G-8522.
- D Glucono 1 5 lactone + H2O -> PROTON + D-Gluconate in the cytosol. _GLUCONOLACT_RXN, encoded by G-10110.
- ATP + D-Gluconate -> PROTON + 6-Phospho-D-gluconate + ADP in the cytosol. _GLUCONOKIN_RXN, encoded by HS14230 or EG12629 or EG12152.
- 5-Dehydro-D-gluconate + Nicotinamide adenine dinucleotide - reduced + PROTON <-> D-Gluconate + Nicotinamide adenine dinucleotide in the cytosol. _GLUCONATE_5_DEHYDROGENASE_RXN, encoded by G7892.
- D-Galactarate -> 5 Dehydro 4 deoxy D glucarate + H2O in the cytosol. _GALACTARDEHYDRA_RXN, encoded by EG12522.
- D-Galacturonate <-> D-Tagaturonate in the cytosol. _GALACTUROISOM_RXN, encoded by G-15952 or G81.
- PROTON + Nicotinamide adenine dinucleotide - reduced + D-Tagaturonate <-> Nicotinamide adenine dinucleotide + D-Altronate in the cytosol. _ALTRO_OXIDOREDUCT_RXN, encoded by EG11065.
- D-Altronate -> H2O + 2-Dehydro-3-deoxy-D-gluconate in the cytosol. _ALTRODEHYDRAT_RXN, encoded by EG12734.
- 2-Dehydro-3-deoxy-D-gluconate + ATP -> PROTON + 2-Dehydro-3-deoxy-D-gluconate 6-phosphate + ADP in the cytosol. _DEOXYGLUCONOKIN_RXN, encoded by G-3767 or G-12013 or G-15926 or G-15949 or G-44177 or EG12253.
- (4S)-4,6-Dihydroxy-2,5-dioxohexanoate + Nicotinamide adenine dinucleotide - reduced + PROTON <-> 2-Dehydro-3-deoxy-D-gluconate + Nicotinamide adenine dinucleotide in the cytosol. _111127_RXN, encoded by G-12012 or G-43934 or G-44176 or EG12361.
- Gallic acid + O2 -> 2-Pyrone-4,6-dicarboxylate + H2O + PROTON in the cytosol. _RXN_11861, encoded by G-2286 or G-2285.
- Gallic acid + O2 -> (1E)-4-oxobut-1-ene-1,2,4-tricarboxylic acid + 2 PROTON in the cytosol. _GALLATE_DIOXYGENASE_RXN, encoded by G-2262 or G-2261 or G-11555 or G1G01-2702.
- D-Glucarate -> 5 Dehydro 4 deoxy D glucarate + H2O in the cytosol. _GLUCARDEHYDRA_RXN, encoded by G-11994 or G-11997 or G7445.
- Phenylpropanoate + Nicotinamide adenine dinucleotide - reduced + O2 + PROTON -> Cis-3-(3-carboxyethyl)-3,5-cyclohexadiene-1,2-diol + Nicotinamide adenine dinucleotide in the cytosol. _HCAMULTI_RXN, encoded by M009 or M015 or G7336 or G7334.
- Cis-3-(3-carboxyethyl)-3,5-cyclohexadiene-1,2-diol + Nicotinamide adenine dinucleotide -> PROTON + 3-(2,3-Dihydroxyphenyl)propanoate + Nicotinamide adenine dinucleotide - reduced in the cytosol. _PHENPRODIOLDEHYDROG_RXN, encoded by G7335.
- 3-(2,3-Dihydroxyphenyl)propanoate + O2 -> PROTON + (2Z,4E)-2-hydroxy-6-oxonona-2,4-dienedioate in the cytosol. _1131116_RXN, encoded by M011.
- (2Z,4E)-2-hydroxy-6-oxonona-2,4-dienedioate + H2O -> (2Z)-2-hydroxypenta-2,4-dienoic acid + Succinate + PROTON in the cytosol. _MHPCHYDROL_RXN, encoded by M012.
- PROTON + 3-(3-hydroxy-phenyl)propionate + Nicotinamide adenine dinucleotide - reduced + O2 -> 3-(2,3-Dihydroxyphenyl)propanoate + H2O + Nicotinamide adenine dinucleotide in the cytosol. _MHPHYDROXY_RXN, encoded by M010.
- Nicotinamide adenine dinucleotide phosphate + H2O -> Nicotinamide adenine dinucleotide + Phosphate in the cytosol. _RXN_5822, encoded by G-6361 or EG10727.
- Nicotinamide adenine dinucleotide + H2O -> AMP + NMN + 2 PROTON in the cytosol. _NADPYROPHOSPHAT_RXN, encoded by YGL067W or G-6321 or G-6341.
- NMN + H2O <-> N Ribosylnicotinamide + Phosphate in the cytosol. _RXN_5841, encoded by G-6321 or G-6361 or HS05981.
- N Ribosylnicotinamide + ATP -> PROTON + NMN + ADP in the cytosol. _RIBOSYLNICOTINAMIDE_KINASE_RXN, encoded by G-6302 or G3O-4113 or EG11335.
- NMN + H2O -> D-Ribose 5-phosphate + Nicotinamide + PROTON in the cytosol. _NMNNUCLEOSID_RXN, no gene assigned.
- ATP + D-Ribose <-> D-Ribose 5-phosphate + ADP + PROTON in the cytosol. _RIBOKIN_RXN, encoded by AT1G17160 or EG10818.
- Nicotinamide + H2O -> Ammonia + Nicotinate in the cytosol. _NICOTINAMID_RXN, encoded by YGL037C or G-11947 or EG11135.
- PROTON + NMN + ATP <-> Nicotinamide adenine dinucleotide + Diphosphate in the cytosol. _2771_RXN, encoded by G-6301 or G-6302 or G-9458 or YLR328W or YGR010W or HS10701 or HS08173 or HS08953 or EG11335.
- GDP + ATP <-> GTP + ADP in the cytosol. _GDPKIN_RXN, encoded by HS04463 or HS00300 or AT4G09320 or YKL067W or EG10650 or EG10032.
- ATP + GDP -> AMP + Guanosine 3',5'-bis(diphosphate) + PROTON in the cytosol. _GDPPYPHOSKIN_RXN, encoded by EG10966 or EG10835.
- Guanosine 3',5'-bis(diphosphate) + H2O -> Diphosphate + GDP in the cytosol. _PPGPPSYN_RXN, encoded by EG10966.
- ATP + GTP <-> Guanosine 3'-diphosphate 5'-triphosphate + AMP + PROTON in the cytosol. _GTPPYPHOSKIN_RXN, encoded by EG10835.
- Guanosine 3'-diphosphate 5'-triphosphate + H2O -> GTP + Diphosphate in the cytosol. _RXN0_6427, encoded by EG10966.
- H2O + Guanosine 3'-diphosphate 5'-triphosphate -> PROTON + Phosphate + Guanosine 3',5'-bis(diphosphate) in the cytosol. _PPPGPPHYDRO_RXN, encoded by EG10413.
- PROTON + (2R)-2-(carboxymethyl)-5-oxo-2,5-dihydrofuran-2-carboxylic acid -> CO2 + 5-Oxo-4,5-dihydrofuran-2-acetate in the cytosol. _4_CARBOXYMUCONOLACTONE_DECARBOXYLASE_RXN, encoded by G-2288.
- (2R)-2-(carboxymethyl)-5-oxo-2,5-dihydrofuran-2-carboxylic acid -> PROTON + Cis,cis-Butadiene-1,2,4-tricarboxylate in the cytosol. _5512_RXN, encoded by G-2287 or G-10852.
- Benzoyl-CoA + Nicotinamide adenine dinucleotide phosphate - reduced + PROTON + O2 <-> 2,3-epoxy-2,3-dihydrobenzoyl-CoA + Nicotinamide adenine dinucleotide phosphate + H2O in the cytosol. _RXN_2401, encoded by G-2242 or G-2241.
- 2,3-epoxy-2,3-dihydrobenzoyl-CoA + 2 H2O -> 3'-phosphoadenosine 5'-{3-[(3R)-3-hydroxy-2,2-dimethyl-4-oxo-4-({3-[(2-{[(3Z)-6-oxohex-3-enoyl]sulfanyl}ethyl)amino]-3-oxopropyl}amino)butyl] dihydrogen diphosphate} + Formate + PROTON in the cytosol. _RXN_11054, encoded by G-11804.
- 3'-phosphoadenosine 5'-{3-[(3R)-3-hydroxy-2,2-dimethyl-4-oxo-4-({3-[(2-{[(3Z)-6-oxohex-3-enoyl]sulfanyl}ethyl)amino]-3-oxopropyl}amino)butyl] dihydrogen diphosphate} + Nicotinamide adenine dinucleotide phosphate + H2O -> 3'-phosphoadenosine 5'-{3-[(3R)-4-({3-[(2-{[(3Z)-5-carboxypent-3-enoyl]sulfanyl}ethyl)amino]-3-oxopropyl}amino)-3-hydroxy-2,2-dimethyl-4-oxobutyl] dihydrogen diphosphate} + Nicotinamide adenine dinucleotide phosphate - reduced + 2 PROTON in the cytosol. _RXN_11053, encoded by G-11807.
- Ammonia + 2 ATP + Bicarbonate -> 2 ADP + Carbamoyl phosphate + 2 PROTON + Phosphate in the cytosol. _RXN_13202, encoded by HS00415.
- Cis-octadec-11-enoyl-[acyl-carrier protein] (n-C18:1) + H2O <-> (11Z)-octadec-11-enoate + Acyl carrier protein + PROTON in the periplasm. _RXN_9555, encoded by EG11542.
- GTP + H2O -> PROTON + Formate + (2R,3S)-3-(2-amino-4-oxo-3,4,7,8-tetrahydropteridin-6-yl)-2,3-dihydroxypropyl tetrahydrogen triphosphate in the cytosol. _GTP_CYCLOHYDRO_I_RXN, encoded by G-6781 or AT3G07270 or HS05586 or BSU22780 or G-17940 or EG11375.
- (2R,3S)-3-(2-amino-4-oxo-3,4,7,8-tetrahydropteridin-6-yl)-2,3-dihydroxypropyl tetrahydrogen triphosphate + H2O -> PROTON + Dihydroneopterin monophosphate + Diphosphate in the cytosol. _H2NEOPTERINP3PYROPHOSPHOHYDRO_RXN, encoded by G-10191 or AT1G68760 or EG11138.
- Dihydroneopterin monophosphate + H2O -> Dihydroneopterin + Phosphate in the cytosol. _DIHYDRONEOPTERIN_MONO_P_DEPHOS_RXN, no gene assigned.
- Dihydroneopterin -> Glycolaldehyde + 6-hydroxymethyl dihydropterin in the cytosol. _H2NEOPTERINALDOL_RXN, encoded by G-6762 or AT3G11750 or G-15928 or G-34501 or EG11673.
- 6-hydroxymethyl dihydropterin + ATP <-> PROTON + 6-hydroxymethyl-dihydropterin pyrophosphate + AMP in the cytosol. _H2PTERIDINEPYROPHOSPHOKIN_RXN, encoded by G-6819 or G-15929 or G-34502 or EG11374.
- Beta D-Galactose <-> D-Galactose in the cytosol. _ALDOSE1EPIM_RXN, encoded by G-4582 or G-4661 or HS07125 or EG11698.
- D-Galactose + ATP -> PROTON + Alpha-D-Galactose 1-phosphate + ADP in the cytosol. _GALACTOKIN_RXN, encoded by G-182 or AT3G06580 or G-12066 or HS03112 or EG10363.
- 5 Dehydro 4 deoxy D glucuronate -> (3R,4S)-2,3,4-trihydroxy-3,4-dihydro-2H-pyran-6-carboxylic acid in the cytosol. _RXN_16475, no gene assigned.
- 5 Dehydro 4 deoxy D glucuronate <-> (4S)-4,6-Dihydroxy-2,5-dioxohexanoate in the cytosol. _53117_RXN, encoded by G-14833 or G-43933 or G7463.
- 3-hydroxycinnamic acid + O2 + Nicotinamide adenine dinucleotide - reduced + PROTON -> 2,3-dihydroxicinnamic acid + H2O + Nicotinamide adenine dinucleotide in the cytosol. _RXN_10040, encoded by M010.
- 2,3-dihydroxicinnamic acid + O2 -> 2-Hydroxy-6-ketononatrienedioate + PROTON in the cytosol. _RXN_12073, encoded by M011.
- 2-Hydroxy-6-ketononatrienedioate + H2O -> (2Z)-2-hydroxypenta-2,4-dienoic acid + Fumarate + PROTON in the cytosol. _RXN_12070, encoded by M012.
- Trans-Cinnamate + Nicotinamide adenine dinucleotide - reduced + O2 + PROTON -> 3-[(5R,6S)-5,6-dihydroxycyclohexa-1,3-dien-1-yl]prop-2-enoic acid + Nicotinamide adenine dinucleotide in the cytosol. _RXN_12072, encoded by M009 or M015 or G7336 or G7334.
- 3-[(5R,6S)-5,6-dihydroxycyclohexa-1,3-dien-1-yl]prop-2-enoic acid + Nicotinamide adenine dinucleotide -> 2,3-dihydroxicinnamic acid + Nicotinamide adenine dinucleotide - reduced + PROTON in the cytosol. _RXN_12071, encoded by G7335.
- Phosphate + Linear maltodextrin -> 1-O-phosphono-alpha-D-glucopyranose in the cytosol. _RXN_12171, encoded by G-12579.
- starch + H2O <-> Linear maltodextrin + Maltose + D-Glucose in the extracellular. _RXN_12190, encoded by G-12577.
- 1-nonanecarboxylate + ATP + Coenzyme A -> Decanoyl CoA + AMP + Diphosphate in the cytosol. _RXN_13614, encoded by G-15306 or G-15307.
- Deoxycytidine + ATP -> DCMP + ADP in the cytosol. _DEOXYCYTIDINE_KINASE_RXN, encoded by HS08100 or BSU00140 or AT1G72040.
- ATP + DCMP -> ADP + DCDP in the cytosol. _RXN_7913, encoded by HS08663 or AT5G26667 or G-180 or EG11265.
- PROTON + H2O + Deoxycytidine -> Deoxyuridine + Ammonia in the cytosol. _CYTIDEAM_RXN, encoded by HS08334 or AT2G19570 or YLR245C or BSU25300 or EG10137.
- Deoxyuridine + ATP -> PROTON + DUMP + ADP in the cytosol. _DURIDKI_RXN, encoded by G-15530 or HS09420 or HS09657 or AT5G23070 or AT3G07800 or AT1G72040 or GJAJ-5254 or EG10994.
- AMP + ATP -> 2 ADP in the cytosol. _ADENYL_KIN_RXN, encoded by HS07943 or YDR226W or AT5G60340 or EG10032.
- 6-Hydroxynicotinate + Nicotinamide adenine dinucleotide - reduced + 2 PROTON + O2 -> 2,5-Dihydroxypyridine + Nicotinamide adenine dinucleotide + CO2 + H2O in the cytosol. _RXN_7573, encoded by G1G01-4209.
- 2,5-Dihydroxypyridine + O2 -> PROTON + N-Formyl maleamic acid in the cytosol. _113119_RXN, encoded by G-80467 or G1G01-4210 or G-43959 or G-43971.
- N-Formyl maleamic acid + H2O -> PROTON + Maleamate + Formate in the cytosol. _RXN_11318, encoded by G-80468 or G1G01-4208 or G-43958 or G-43969.
- Maleamate + H2O -> Maleate + Ammonia in the cytosol. _RXN_646, encoded by G-80469 or G1G01-4206 or G-43960 or G-43967.
- (-)-4-hydroxy-alpha-[(methylamino)methyl]benzenemethanol -> 4-Hydroxyphenylacetaldehyde + Mma in the cytosol. _SYNEPHRINE_DEHYDRATASE_RXN, no gene assigned.
- 1-(4-Hydroxyphenyl)-2-aminoethanol -> 4-Hydroxyphenylacetaldehyde + Ammonia in the cytosol. _OCTOPAMINE_DEHYDRATASE_RXN, no gene assigned.
- Dopamine + H2O + O2 -> 3,4-Dihydroxyphenylacetaldehyde + Ammonia + Hydrogen peroxide in the cytosol. _RXN6666_4, encoded by HS01798 or G-17923 or G-17924.
- 3,4-Dihydroxyphenylacetaldehyde + Nicotinamide adenine dinucleotide + H2O -> 2 PROTON + 3-4-Dihydroxyphenylacetate + Nicotinamide adenine dinucleotide - reduced in the cytosol. _RXN6666_5, encoded by HS01061.
- Tyramine + O2 + H2O -> 4-Hydroxyphenylacetaldehyde + Ammonia + Hydrogen peroxide in the cytosol. _RXN_5821, encoded by G-17923 or G-17924.
- GTP + 3 H2O -> 2,5-Diamino-6-(ribosylamino)-4-(3H)-pyrimidinone 5'-phosphate + Formate + Diphosphate + 2 PROTON in the cytosol. _GTP_CYCLOHYDRO_II_RXN, encoded by YBL033C or AT5G64300 or G-34500 or G-58286 or EG11331.
- 2,5-Diamino-6-(ribosylamino)-4-(3H)-pyrimidinone 5'-phosphate -> Dihydroneopterin monophosphate + H2O in the cytosol. _RXN_15730, encoded by G-34499.
- PROTON + H2O + 2,5-Diamino-6-(ribosylamino)-4-(3H)-pyrimidinone 5'-phosphate <-> 5-Amino-6-(5'-phosphoribosylamino)uracil + Ammonia in the cytosol. _RIBOFLAVINSYNDEAM_RXN, encoded by AT4G20960 or G-58287 or EG11321.
- 5-Amino-6-(5'-phosphoribosylamino)uracil + Nicotinamide adenine dinucleotide phosphate - reduced + PROTON <-> 5-Amino-6-(5'-phosphoribitylamino)uracil + Nicotinamide adenine dinucleotide phosphate in the cytosol. _RIBOFLAVINSYNREDUC_RXN, encoded by G-15493 or G-58287 or EG11321.
- 5-Amino-6-(5'-phosphoribitylamino)uracil + H2O -> 4-(1-D-Ribitylamino)-5-aminouracil + Phosphate in the cytosol. _RIBOPHOSPHAT_RXN, encoded by BSU04040 or G6442 or EG11202.
- (R)-3-Hydroxydodecanoyl-[acyl-carrier protein] <-> Trans-Dodec-2-enoyl-[acyl-carrier protein] + H2O in the cytosol. _RXN_9533, encoded by G185E-6762 or G-44009 or G66-33210 or EG11284.
- Trans-Dodec-2-enoyl-[acyl-carrier protein] <-> 3Z-dodec-3-enoyl-ACPs in the cytosol. _RXN_16614, encoded by G-44009.
- N-(N-acetyl-4-O-(2-(acetylamino)-2-deoxy-beta-D-glucopyranosyl)-1,6-anhydro-beta-muramoyl)-L-alanyl-D-gamma-glutamyl-(6R)-6-carboxy-L-lysyl-D-alanine + H2O <-> N-Acetyl-D-glucosamine(anhydrous)N-Acetylmuramic acid + CPD0-1082 in the cytosol. _RXN0_5225, encoded by G-55111 or G6452 or EG10041.
- N-Acetyl-D-glucosamine(anhydrous)N-Acetylmuramic acid + H2O <-> 2-Acetamido-2-deoxy-D-glucose + (2R)-2-{[(1R,2S,3R,4R,5R)-4-(acetylamino)-2-hydroxy-6,8-dioxabicyclo[3.2.1]oct-3-yl]oxy}propanoic acid in the cytosol. _RXN0_5226, encoded by G-55108 or G6567.
- (2R)-2-{[(1R,2S,3R,4R,5R)-4-(acetylamino)-2-hydroxy-6,8-dioxabicyclo[3.2.1]oct-3-yl]oxy}propanoic acid + ATP + H2O <-> PROTON + N-acetylmuramate 6-phosphate + ADP in the cytosol. _RXN0_4621, encoded by G-55107 or G6880.
- N-acetylmuramate 6-phosphate + H2O -> N-Acetyl-D-glucosamine 6-phosphate + D-Lactate in the cytosol. _RXN0_4641, encoded by G7263.
- N-Acetyl-D-glucosamine 6-phosphate + H2O -> D-Glucosamine 6-phosphate + Acetate in the cytosol. _NAG6PDEACET_RXN, encoded by G-9982 or G-14699 or EG10632.
- H2O -> CPD0-2350 + CPD0-2352 in the cytosol. _RXN0_6485, encoded by EG10859.
- CPD0-2352 + Phosphate -> CPD0-2354 + Ribonucleoside diphosphate in the cytosol. _RXN0_6481, no gene assigned.
- CPD0-2352 <-> CPD0-2354 + ribonucleoside 5'-monophosphate in the cytosol. _RXN0_6483, encoded by EG11547 or EG10858.
- CPD0-2354 + H2O -> an uncharged tRNA + a tRNA fragment in the cytosol. _RXN0_6480, encoded by EG10862 or EG30069.
- CPD0-2352 + H2O -> CPD0-2353 + a tRNA fragment in the cytosol. _31265_RXN, encoded by EG10862 or EG30069.
- CPD0-2353 -> an uncharged tRNA + a nucleoside 5'-monophosphate in the cytosol. _RXN0_6484, encoded by EG11547 or EG10858.
- CPD0-2351 + H2O <-> CPD0-2352 + a nucleoside 5'-monophosphate in the cytosol. _RXN0_6479, encoded by EG11620 or EG10743.
- CPD0-2353 + Phosphate -> an uncharged tRNA + Ribonucleoside diphosphate in the cytosol. _RXN0_6482, no gene assigned.
- H2O -> CPD0-2350 + CPD0-2351 in the cytosol. _RXN0_6478, encoded by EG10859.
- CPD0-2351 + H2O -> CPD0-2354 + ribonucleoside 5'-monophosphate in the cytosol. _RXN0_4222, encoded by G7175.
- CPD-17927 <-> CPD-17985 + Di trans poly cis Undecaprenyl diphosphate + PROTON in the periplasm. _RXN_16685, no gene assigned.
- CPD-17969 <-> CPD-18809 + PROTON + Di trans poly cis Undecaprenyl diphosphate in the periplasm. _RXN_16691, no gene assigned.
- CPD-17926 <-> CPD-17986 + Di trans poly cis Undecaprenyl diphosphate + PROTON in the periplasm. _RXN_16687, no gene assigned.
- CPD-17947 <-> CPD-17988 + Di trans poly cis Undecaprenyl diphosphate + PROTON in the periplasm. _RXN_16690, no gene assigned.
- CPD-17932 <-> CPD0-2579 + Di trans poly cis Undecaprenyl diphosphate + PROTON in the periplasm. _RXN_16689, no gene assigned.
- CPD-17968 <-> CPD-17987 + Di trans poly cis Undecaprenyl diphosphate + PROTON in the periplasm. _RXN_16688, no gene assigned.
- CPD-17927 + H2O <-> CPD-17926 + D-Alanine in the periplasm. _RXN_16649, encoded by EG10203 or EG10201 or EG11893 or EG12867 or EG10202 or EG10748 or EG10605 or G7265.
- CPD-17926 + Glycine <-> CPD-17969 + D-Alanine in the periplasm. _RXN_16665, encoded by EG11253.
- CPD-17926 + H2O <-> CPD-17968 + D-Alanine in the periplasm. _RXN_16664, encoded by EG11253.
- CPD-17926 + CPD-17931 <-> CPD-17947 + D-Alanine in the periplasm. _RXN_16660, encoded by EG11253 or G6904.
- CPD-17927 + CPD-17931 <-> CPD-17932 + D-Alanine in the periplasm. _RXN_16659, encoded by EG10748 or EG10605 or EG10341 or EG10606.
- 3'-phosphoadenosine 5'-{3-[(3R)-4-({3-[(2-{[3,8-dioxooct-5-enoyl]sulfanyl}ethyl)amino]-3-oxopropyl}amino)-3-hydroxy-2,2-dimethyl-4-oxobutyl] dihydrogen diphosphate} + Nicotinamide adenine dinucleotide phosphate + H2O -> 3-oxo-5,6-dehydrosuberyl-CoA + Nicotinamide adenine dinucleotide phosphate - reduced + 2 PROTON in the cytosol. _RXNMETA_12672, encoded by G6708.
- 3'-phosphoadenosine 5'-{3-[(3R)-4-({3-[(2-{[3,8-dioxooct-5-enoyl]sulfanyl}ethyl)amino]-3-oxopropyl}amino)-3-hydroxy-2,2-dimethyl-4-oxobutyl] dihydrogen diphosphate} -> 2-oxepin-2(3H)-ylideneacetyl-CoA + H2O in the cytosol. _RXNMETA_12671, encoded by G6708.
- 2-(1,2-epoxy-1,2-dihydrophenyl)acetyl-CoA <-> 2-oxepin-2(3H)-ylideneacetyl-CoA in the cytosol. _RXN0_6510, encoded by G-12262.
- (R)-3-Hydroxydecanoyl-[acyl-carrier protein] <-> Trans-Dec-2-enoyl-[acyl-carrier protein] + H2O in the cytosol. _RXN_9655, encoded by G185E-6762 or G-44021 or G66-33210 or EG11284 or EG10273.
- Trans-Dec-2-enoyl-[acyl-carrier protein] <-> Cis-delta-3-decenoyl-ACPs in the cytosol. _53314_RXN, encoded by G-44020 or G-44021 or HP0773 or EG10273.
- 2 CPD1G-1353 <-> CPD1G-854 + (Glc)2 in the periplasm. _RXN1G_1151, encoded by G185E-8100 or G185E-6081 or G185E-4246.
- 2 CPD1G-1346 <-> CPD1G-853 + (Glc)2 in the periplasm. _RXN1G_1150, encoded by G185E-8100 or G185E-6081 or G185E-4246.
- 2 CPD1G-1345 <-> CPD1G-852 + (Glc)2 in the periplasm. _RXN1G_1149, encoded by G185E-8100 or G185E-6081 or G185E-4246.
- AMP + H2O -> Adenosine + Phosphate in the cytosol. _AMP_DEPHOSPHORYLATION_RXN, encoded by HS04074 or HS05981 or EG10727.
- TRNA(Tyr) + L-Tyrosine + ATP <-> L-Tyrosyl-tRNA(Tyr) + Diphosphate + AMP in the cytosol. _TYROSINE__TRNA_LIGASE_RXN, encoded by EG11043.
- TRNA(Leu) + L-Leucine + ATP <-> L-Leucyl-tRNA(Leu) + Diphosphate + AMP in the cytosol. _LEUCINE__TRNA_LIGASE_RXN, encoded by EG10532.
- Acceptor beta-D-glucuronoside + H2O <-> D-Glucuronate + Alcohol in the cytosol. _BETA_GLUCURONID_RXN, encoded by G-58340 or EG11055.
- D-Glucuronate <-> gluconuronate in the cytosol. _RXN_14693, no gene assigned.
- gluconuronate <-> D-Fructuronate in the cytosol. _GLUCUROISOM_RXN, encoded by G-15952 or G81.
- D-Fructuronate + Nicotinamide adenine dinucleotide - reduced + PROTON <-> D-Mannonate + Nicotinamide adenine dinucleotide in the cytosol. _MANNONOXIDOREDUCT_RXN, encoded by G-15947 or EG20248.
- D-Mannonate -> H2O + 2-Dehydro-3-deoxy-D-gluconate in the cytosol. _MANNONDEHYDRAT_RXN, encoded by G-15948 or EG11066.
- L-Idonate + Nicotinamide adenine dinucleotide <-> 5-Dehydro-D-gluconate + Nicotinamide adenine dinucleotide - reduced + PROTON in the cytosol. _111264_RXN, encoded by G7893.
- 2,5-dihydroxybenzoate + O2 -> (2Z)-4,6-dioxohept-2-enedioate + PROTON in the cytosol. _GENTISATE_12_DIOXYGENASE_RXN, encoded by G-55119 or G-11272 or G-12238 or G-18033 or G-18034.
- (2Z)-4,6-dioxohept-2-enedioate <-> 3-Fumarylpyruvate in the cytosol. _MALEYLPYRUVATE_ISOMERASE_RXN, encoded by G-11273 or G18NG-12642.
- 3-Fumarylpyruvate + H2O -> PROTON + Fumarate + Pyruvate in the cytosol. _RXN_10445, encoded by G-11274 or G-15154.
- Toluene + O2 + Nicotinamide adenine dinucleotide - reduced + PROTON -> P-Cresol + H2O + Nicotinamide adenine dinucleotide in the cytosol. _TOLUENE_4_MONOOXYGENASE_RXN, encoded by G-1761 or G-1762 or G-1764 or G-1767 or G-1766 or G-1765 or G-8708 or G-8707 or G-8706 or G-8703 or G-8704 or G-8705.
- Phenethylamine + O2 + H2O -> Phenylacetaldehyde + Ammonia + Hydrogen peroxide in the cytosol. _AMINEPHEN_RXN, encoded by G-10406 or EG13139.
- Phenylacetaldehyde + H2O + Nicotinamide adenine dinucleotide -> Phenylacetic acid + Nicotinamide adenine dinucleotide - reduced + 2 PROTON in the cytosol. _PHENDEHYD_RXN, encoded by G-11841 or G-38 or G-12088 or G-14769 or HS01061 or G7961.
- Phenylacetic acid + ATP + Coenzyme A <-> Phenylacetyl-CoA + AMP + Diphosphate in the cytosol. _RXN_10819, encoded by G-9384 or G-44233.
- Phenylacetyl-CoA + O2 + Nicotinamide adenine dinucleotide phosphate - reduced + PROTON <-> 2-(1,2-epoxy-1,2-dihydrophenyl)acetyl-CoA + Nicotinamide adenine dinucleotide phosphate + H2O in the cytosol. _RXN0_2042, encoded by G-12258 or G-12259 or G-12260 or G-12261 or G6710 or G6711 or G6709 or G6713.
- 2 PROTON + Salicylate + O2 + Nicotinamide adenine dinucleotide - reduced -> Catechol + CO2 + H2O + Nicotinamide adenine dinucleotide in the cytosol. _SALICYLATE_1_MONOOXYGENASE_RXN, encoded by G-9821 or G-10948 or G-11011.
- ATP + 4-Amino-5-hydroxymethyl-2-methylpyrimidine -> PROTON + ADP + 4-Amino-2-methyl-5-phosphomethylpyrimidine in the cytosol. _OHMETPYRKIN_RXN, encoded by AT1G22940 or BSU11710 or G3O-33466 or G3O-34143 or G7259 or G7135.
- UDP + ATP <-> UTP + ADP in the cytosol. _UDPKIN_RXN, encoded by HS04463 or HS00300 or AT4G09320 or YKL067W or EG10650 or EG10032.
- Cytidine + ATP -> CMP + ADP + PROTON in the cytosol. _CYTIKIN_RXN, encoded by HS05429 or HS07003 or YNR012W or G-44363 or EG11701.
- PROTON + H2O + Cytidine -> Uridine + Ammonia in the cytosol. _CYTIDEAM2_RXN, encoded by AT2G19570 or HS08334 or YLR245C or BSU25300 or EG10137.
- Uridine + H2O -> D-Ribose + Uracil in the cytosol. _URIDINE_NUCLEOSIDASE_RXN, encoded by AT2G36310 or YDR400W or EG11082 or EG12030 or G6358.
- PROTON + Sulfate + ATP -> Adenosine 5'-phosphosulfate + Diphosphate in the cytosol. _SULFATE_ADENYLYLTRANS_RXN, encoded by YJR010W or AT3G22890 or AT4G14680 or AT5G43780 or AT1G19920 or G-9568 or G-9596 or G-12367 or G-12420 or G-12421 or HS07544 or HS06566 or G-18001 or G-18002 or EG10194 or EG10186.
- Adenosine 5'-phosphosulfate + ATP <-> PROTON + 3'-Phosphoadenylyl sulfate + ADP in the cytosol. _ADENYLYLSULFKIN_RXN, encoded by YKL001C or AT2G14750 or AT4G39940 or HS07544 or HS06566 or EG10185.
- PROTON + Toluene + O2 + Nicotinamide adenine dinucleotide - reduced -> 1-hydroxy-2-methylbenzene + H2O + Nicotinamide adenine dinucleotide in the cytosol. _TOLUENE_2_MONOOXYGENASE_RXN, encoded by G-8607 or G-8606 or G-8601 or G-8602 or G-8603.
- PROTON + 1-hydroxy-2-methylbenzene + Nicotinamide adenine dinucleotide - reduced + O2 -> 3-Methylcatechol + Nicotinamide adenine dinucleotide + H2O in the cytosol. _O_CRESOL_METHYLCATECHOL_RXN, encoded by G-8607 or G-8606 or G-8601 or G-8602 or G-8603.
- 3-Methylcatechol + O2 -> 2-hydroxy-6-oxo-2,4-heptadienoic acid + PROTON in the cytosol. _CATECHOL_2_3_DIOXYGENASE_RXN, encoded by G-8622 or G-8728 or G-8829.
- 2-hydroxy-6-oxo-2,4-heptadienoic acid + H2O -> (2Z)-2-hydroxypenta-2,4-dienoic acid + PROTON + Acetate in the cytosol. _2_OH_6_OXOHEPTA_2_4_DIENOATE_HYDR_RXN, encoded by G-8870.
- D-Xylose <-> D-Xylulose in the cytosol. _XYLISOM_RXN, encoded by G-14645 or EG11074.
- PROTON + H2O + Deoxyadenosine -> Ammonia + Deoxyinosine in the cytosol. _ADDALT_RXN, encoded by HS02191 or EG10030.
- Pyridoxal + ATP -> Pyridoxal 5'-phosphate + PROTON + ADP in the cytosol. _PYRIDOXKIN_RXN, encoded by G-15543 or G-15544 or G3O-10 or HS08466 or G6879 or G7259.
- ATP + Pyridoxamine <-> PROTON + ADP + Pyridoxamine 5'-phosphate in the cytosol. _PYRAMKIN_RXN, encoded by G3O-10 or HS08466 or G7259.
- O2 + H2O + Pyridoxamine 5'-phosphate -> Ammonia + Hydrogen peroxide + Pyridoxal 5'-phosphate in the cytosol. _PMPOXI_RXN, encoded by G-15540 or YBR035C or HS03105 or EG11487.
- ATP + Pyridoxine -> PROTON + ADP + Pyridoxine 5'-phosphate in the cytosol. _PNKIN_RXN, encoded by G3O-10 or HS08466 or G7259.
- L-Lactaldehyde + Nicotinamide adenine dinucleotide + H2O -> L-Lactate + Nicotinamide adenine dinucleotide - reduced + 2 PROTON in the cytosol. _LACTALDDEHYDROG_RXN, encoded by G-9416 or G-12540 or G-12538 or G-18013 or BSU31220 or EG10035.
- Nicotinamide adenine dinucleotide + ATP <-> PROTON + Nicotinamide adenine dinucleotide phosphate + ADP in the cytosol. _NAD_KIN_RXN, encoded by AT3G21070 or AT1G21640 or G3O-31684 or G3O-30162 or G3O-34081 or HS00233 or EG12192.
- Nitrite + 2 PROTON + a reduced c-type cytochrome -> Nitric oxide + Cytochromes-C-Oxidized + H2O in the periplasm. _RXN_15838, encoded by G-250. Closed in the default model.
- Nicotinamide adenine dinucleotide + Flavin adenine dinucleotide reduced <-> Flavin adenine dinucleotide oxidized + Nicotinamide adenine dinucleotide - reduced + 2 PROTON in the cytosol. _RXN_8506, encoded by G-11234 or G-11526 or G-80420 or G-80421 or G-80422 or EG10334.
- Palmitoyl-CoA (n-C16:0CoA) -> Acyl-CoA in the cytosol. _ACYL_COA_DEHYDROGENASE_NADP__RXN, no gene assigned.
- Bicarbonate + PROTON <-> CO2 + H2O in the cytosol. _RXN0_5224, encoded by G-11111 or AT3G01500 or G-43870 or G-43871 or HS05785 or TX72_RS11470 or TX72_RS09430 or TX72_RS01030 or TX72_RS11455 or TX72_RS11460 or TX72_RS11590 or TX72_RS11465 or TX72_RS01040 or TX72_RS01035 or TX72_RS07640 or TX72_RS11390 or TX72_RS10380 or TX72_RS11185 or TX72_RS08620 or TX72_RS08625 or TX72_RS08615 or EG10176 or EG12319.
- ATP + H2O -> ADP + Phosphate + PROTON in the cytosol. _DM_ATP_cy, no gene assigned.
- Methane (_CH4_ou) -> Methane (_CH4_ex) in the extracellular. _ou_CH4, no gene assigned.
- Methanol (_METOH_ou) <-> Methanol (_METOH_ex) in the extracellular. _ou_METOH, no gene assigned.
- O2 (_OXYGEN_MOLECULE_ou) -> O2 (_OXYGEN_MOLECULE_ex) in the extracellular. _ou_O2, no gene assigned.
- Nitrate (_NITRATE_ou) -> Nitrate (_NITRATE_ex) in the extracellular. _ou_NO3, no gene assigned.
- Phosphate (_Pi_ou) -> Phosphate (_Pi_ex) in the extracellular. _ou_Pi, no gene assigned.
- Fe2+ (_FE_2_ou) -> Fe2+ (_FE_2_ex) in the extracellular. _ou_FE_2, no gene assigned.
- Sodium (_NA__ou) -> Sodium (_NA__ex) in the extracellular. _ou_NA_, no gene assigned.
- Magnesium (_MG_2_ou) -> Magnesium (_MG_2_ex) in the extracellular. _ou_MG_2, no gene assigned.
- Co2+ (_CO_2_ou) -> Co2+ (_CO_2_ex) in the extracellular. _ou_CO_2, no gene assigned.
- Chloride (_CL__ou) -> Chloride (_CL__ex) in the extracellular. _ou_CL_, no gene assigned.
- Sulfate (_SULFATE_ou) -> Sulfate (_SULFATE_ex) in the extracellular. _ou_SO4, no gene assigned.
- CPD-17989 -> N-(N-acetyl-4-O-(2-(acetylamino)-2-deoxy-beta-D-glucopyranosyl)-1,6-anhydro-beta-muramoyl)-L-alanyl-D-gamma-glutamyl-(6R)-6-carboxy-L-lysyl-D-alanine in the periplasm. _RXN_17391, encoded by EG11373 or EG10950 or EG10246 or G7533 or G7410 or G7457 or G6622.
- CH3-[CH2]6-CH3 + O2 + 2 PROTON + 2 Reduced rubredoxin <-> 1-Octanol + 2 Oxidized rubredoxin + H2O in the cytosol. _ALKANE_1_MONOOXYGENASE_RXN, encoded by G185E-7526 or G185E-7524 or G-109 or G-2904 or G-2902.
- Nicotinamide adenine dinucleotide - reduced + Oxidized rubredoxin <-> Nicotinamide adenine dinucleotide + Reduced rubredoxin + PROTON in the cytosol. _RUBREDOXIN__NAD__REDUCTASE_RXN, encoded by G-2906 or G-109.